Histidine metabolism in Lacticaseibacillus rhamnosus
Subsystem of Lactobacillus rhamnosus PEL6 (Tjmoutinho/Lactobacillus), a genome-scale metabolic model of Lacticaseibacillus rhamnosus. It holds 15 reactions and 15 genes.
The model file names no subsystems; reactions are grouped by the subsystem or pathway that their identifiers have in BiGG, VMH, KEGG or MetaCyc, so a group may be only a fragment of its pathway.

1. 5-Amino-2-oxopentanoate:2-oxoglutarate aminotransferase, EC 2.6.1.9
   2-Oxoglutarate + L-histidinol-phosphate <-> L-Glutamate + imidazole acetol-phosphate  (cytosol)
   Genes: 1457396_._3_._peg_._134 or 1457396_._3_._peg_._145

2. N-Formyl-L-glutamate amidohydrolase, EC 3.5.1.68
   H2O + N-Formyl-L-glutamate <-> L-Glutamate + Formate  (cytosol)
   Genes: 1457396_._3_._peg_._2283

3. N-Formimino-L-glutamate formiminohydrolase, EC 3.5.3.8
   L-Glutamate + Formamide -> H2O + N-Formimino-L-glutamate  (cytosol)
   Genes: 1457396_._3_._peg_._1635

4. 5-Formiminotetrahydrofolate:L-glutamate N-formiminotransferase, EC 2.1.2.5
   L-Glutamate + 5-Formiminotetrahydrofolate <-> Tetrahydrofolate + N-Formimino-L-glutamate  (cytosol)
   Genes: 1457396_._3_._peg_._1467

5. N-Formyl-L-aspartate amidohydrolase, EC 3.5.1.15, 3.5.1.8
   H2O + N-Formyl-L-aspartate <-> L-Aspartate + Formate  (cytosol)
   Genes: 1457396_._3_._peg_._1245

6. 1-(5-phospho-D-ribosyl)-ATP:diphosphate phospho-alpha-D-ribosyl-transferase, EC 2.4.2.17
   ATP + PRPP -> PPi + H+ + Phosphoribosyl-ATP  (cytosol)
   Genes: 1457396_._3_._peg_._144

7. Phosphoribosyl-ATP pyrophosphohydrolase, EC 3.6.1.31
   H2O + Phosphoribosyl-ATP -> PPi + 2 H+ + Phosphoribosyl-AMP  (cytosol)
   Genes: (1457396_._3_._peg_._135 or 1457396_._3_._peg_._136) and 1457396_._3_._peg_._136

8. 1-(5-phospho-D-ribosyl)-AMP 1,6-hydrolase, EC 3.5.4.19
   H2O + Phosphoribosyl-AMP <-> phosphoribosylformiminoaicar-phosphate  (cytosol)
   Genes: (1457396_._3_._peg_._135 or 1457396_._3_._peg_._136) and 1457396_._3_._peg_._136

9. N-(5'-Phospho-D-ribosylformimino)-5-amino-1- (5''-phospho-D-ribosyl)-4-imidazolecarboxamide ketol-isomerase, EC 5.3.1.16
   H+ + phosphoribosylformiminoaicar-phosphate <-> phosphoribulosylformimino-AICAR-phosphate  (cytosol)
   Genes: 1457396_._3_._peg_._138

10. Imidazole-glycerol-3-phosphate synthase, EC 2.4.2.-, 4.1.3.-, 4.3.2.10
   L-Glutamine + phosphoribulosylformimino-AICAR-phosphate -> L-Glutamate + 2 H+ + D-erythro-imidazol-glycerol-phosphate + AICAR  (cytosol)
   Genes: 1457396_._3_._peg_._137

11. D-erythro-1-(Imidazol-4-yl)glycerol 3-phosphate hydro-lyase, EC 4.2.1.19
   D-erythro-imidazol-glycerol-phosphate -> H2O + imidazole acetol-phosphate  (cytosol)
   Genes: 1457396_._3_._peg_._140

12. L-Histidinol-phosphate phosphohydrolase, EC 3.1.3.15
   H2O + L-histidinol-phosphate -> Phosphate + L-Histidinol  (cytosol)
   Genes: 1457396_._3_._peg_._407

13. L-Histidinol:NAD+ oxidoreductase, EC 1.1.1.23
   NAD + L-Histidinol <-> NADH + H+ + L-Histidinal  (cytosol)
   Genes: 1457396_._3_._peg_._142 or 1457396_._3_._peg_._142

14. L-Histidinal:NAD+ oxidoreductase, EC 1.1.1.23
   H2O + NAD + L-Histidinal -> NADH + 2 H+ + L-Histidine  (cytosol)
   Genes: 1457396_._3_._peg_._142 or 1457396_._3_._peg_._142

15. beta-Alanyl-N(pai)-methyl-L-histidine hydrolase, EC 3.4.13.20, 3.4.13.5
   H2O + Anserine <-> beta-Alanine + 1-Methylhistidine  (cytosol)
   Genes: 1457396_._3_._peg_._2697